preQ0 biosynthesis in Pseudomonas putida KT2440
Subsystem of RA11 (SystemsBioinformatics/pub-data), a genome-scale metabolic model of Pseudomonas putida KT2440. It holds 3 reactions and 4 genes.

- GTP + H2O => 7,8-dihydroneopterin 3'-triphosphate + formate + H+ in the system. GTP cyclohydrolase (EC 3.5.4.16), encoded by PP_1823 or PP_2512.
- 7,8-dihydroneopterin 3'-triphosphate + H2O => acetaldehyde + 6-carboxy-5,6,7,8-tetrahydropterin + PPPi + 2 H+ in the system. 6-carboxy-5,6,7,8-tetrahydropterin synthase (EC 4.1.2.50), encoded by PP_2341.
- ammonium + ATP + 7-carboxy-7-deazaguanine => preQ0 + ADP + H+ + phosphate + H2O in the system. 7-cyano-7-deazaguanine synthase (EC 6.3.4.20), encoded by PP_1226.